1795.26 (emmamglass/ProbioticsAndWomensHealth): Sphingolipid metabolism
Organism: Mycolicibacterium neoaurum
4 reactions and 10 genes.
The model file names no subsystems; reactions are grouped by the subsystem or pathway that their identifiers have in BiGG, VMH, KEGG or MetaCyc, so a group may be only a fragment of its pathway.
Identifiers like nfr:ERS450000_03561 are KEGG genes, often of other species, which seem to stand in for this genome's matching genes.

1. N-Acylsphingosine amidohydrolase (rxn15216_c), EC 3.5.1.23
   Ceramide + H2O <-> Sphingoid + Fatty acid  (cytosol)
   Genes: nfr:ERS450000_03561

2. R06099 (rxn15402_c), EC 3.2.1.23
   LacCer + H2O <-> alpha-D-Galactose + Glucocerebroside  (cytosol)
   Genes: mvq:MYVA_4836 or myn:MyAD_22655 or msp:Mspyr1_11080

3. Sulfatide sulfohydrolase (rxn06798_c), EC 3.1.6.1, 3.1.6.8
   Sulfatide + H2O <-> Cerebroside + Sulfate + H+  (cytosol)
   Genes: vir:X953_15095 or gim:F1728_15760 or ipa:Isop_0429 or phh:AFB00_28850 or gba:J421_2225

4. Acylneuraminyl hydrolase (rxn15443_c), EC 3.2.1.18
   5-acetamido-3,5-dideoxy-D-glycero-beta-D-galacto-non-2-ulopyranosonate + Cerebroside <-> GM4 + H2O  (cytosol)
   Genes: sezo:SeseC_01852